One subsystem of 37330.24 (emmamglass/ProbioticsAndWomensHealth), a genome-scale metabolic model of Nocardia nova: 15 reactions and 21 genes.
The model file names no subsystems; reactions are grouped by the subsystem or pathway that their identifiers have in BiGG, VMH, KEGG or MetaCyc, so a group may be only a fragment of its pathway.
Identifiers like nno:NONO_c10640 are KEGG genes, often of other species, which seem to stand in for this genome's matching genes.

1. Isocitrate Dehydrogenase (Nadp+), EC 1.1.1.42
   NADP + Isocitrate => NADPH + CO2 + 2-Oxoglutarate  (cytosol)
   Genes: nno:NONO_c10640

2. (5-Glutamyl)-peptide:amino-acid 5-glutamyltransferase, EC 2.3.2.2
   R-S-Glutathione + H2O <=> R-S-Cysteinylglycine + L-Glutamate  (cytosol)
   Genes: nno:NONO_c44950 or amd:AMED_0106

3. Gamma-Glutamylcysteine Synthetase, EC 6.3.2.2
   L-Cysteine + ATP + L-Glutamate => gamma-Glutamylcysteine + ADP + Phosphate + H+  (cytosol)
   Genes: pfla:Pflav_054300 or req:REQ_04660 or nno:NONO_c71650 or nno:NONO_c66370 or roa:Pd630_LPD09115 or nbr:O3I_019135

4. (5-L-Glutamyl)-L-amino-acid 5-glutamyltransferase (cyclizing), EC 2.3.2.4
   gamma-Glutamylcysteine => 5-Oxoproline + L-Cysteine  (cytosol)
   Genes: mvu:Metvu_1295

5. L-cysteinylglycine dipeptidase, EC 3.4.11.1, 3.4.11.2, 3.4.11.23
   Cys-Gly + H2O <=> Glycine + L-Cysteine  (cytosol)
   Genes: nno:NONO_c61170 or als:DJ013_14210 or nno:NONO_c21970 or leb:G7066_01435 or spib:G8759_11630

6. Cytosol Aminopeptidase, EC 3.4.11.1, 3.4.11.2, 3.4.11.23
   R-S-Cysteinylglycine + H2O <=> Glycine + R-S-Alanine  (cytosol)
   Genes: nno:NONO_c61170 or als:DJ013_14210 or nno:NONO_c21970 or leb:G7066_01435 or spib:G8759_11630

7. Glutathione Synthase, EC 6.3.2.3
   ATP + Glycine + gamma-Glutamylcysteine => ADP + Phosphate + GSH + H+  (cytosol)
   Genes: spht:K426_06270

8. gamma-L-Glutamyl-L-cysteinyl-glycine:spermidine ligase (ADP-forming), EC 6.3.1.8, 6.3.1.9
   Spermidine + ATP + GSH => Glutathionylspermidine + ADP + Phosphate + H+  (cytosol)
   Genes: hav:AT03_19415

9. gamma-L-Glutamyl-L-cysteinyl-glycine:spermidine amidase, EC 3.5.1.-, 3.5.1.78
   H2O + Glutathionylspermidine <=> GSH + Spermidine  (cytosol)
   Genes: hav:AT03_19415

10. Glutathione:L-Amino-Acid 5-Glutamyltransferase, EC 2.3.2.2
   GSH + L-Amino acid <=> (5-L-Glutamyl)-L-amino acid + Cys-Gly  (cytosol)
   Genes: nno:NONO_c44950 or amd:AMED_0106

11. Glutathione Gamma-Glutamylaminopeptidase, EC 2.3.2.2, 3.4.19.13
   H2O + GSH <=> L-Glutamate + Cys-Gly  (cytosol)
   Genes: nno:NONO_c44950 or amd:AMED_0106

12. (5-L-Glutamyl)-L-amino-acid 5-glutamyltransferase (cyclizing), EC 2.3.2.4
   (5-L-Glutamyl)-L-amino acid <=> L-Amino acid + 5-Oxoproline  (cytosol)
   Genes: mvu:Metvu_1295

13. GLUTATHIONE PEROXIDASE 6, EC 1.11.1.9
   H2O2 + 2 GSH => 2 H2O + Oxidized glutathione  (cytosol)
   Genes: nno:NONO_c44210 or nno:NONO_c03350

14. Glutathione Reductase (Nadph), EC 1.6.4.2, 1.8.1.7
   NADPH + H+ + Oxidized glutathione <=> NADP + 2 GSH  (cytosol)
   Genes: mzh:Mzhil_1631

15. S-adenosylmethioninamine:cadaverine 3-aminopropyltransferase, EC 2.5.1.16
   Cadaverine + S-Adenosylmethioninamine <=> Aminopropylcadaverine + H+ + 5-Methylthioadenosine  (cytosol)
   Genes: nno:NONO_c53480

Subsystem: Glutathione metabolism